AGORA2 Streptococcus agalactiae MRI Z1 202: Transport, extracellular (part 1 of 3)
Organism: Streptococcus agalactiae MRI Z1 202
473 reactions and 133 genes.

reaction | equation | compartment | EC | gene rule | PMID
1HIBUPGLU_St: Transport of D-Glucuronate (in),1-hydroxy S-ibuprofen-glucuronide | 1-hydroxy S-ibuprofen-glucuronide [extracellular space] → 1-hydroxy S-ibuprofen-glucuronide [cytosol] | several | - | 1154839.3.377_58.peg or 1154839.3.378_58.peg | -
1HIBUP_Ste: beta-glucuronidase reaction product export,1-hydroxy S-ibuprofen | 1-hydroxy S-ibuprofen [cytosol] → 1-hydroxy S-ibuprofen [extracellular space] | several | - | - | -
1HMDGLUCt: transport of D-Glucuronate 1-OH-midazolam-glucuronide | 1-OH-midazolam-glucuronide [extracellular space] → 1-OH-midazolam-glucuronide [cytosol] | several | - | 1154839.3.377_58.peg or 1154839.3.378_58.peg | -
1OHMDZte: beta-glucuronidase reaction product export 1-OH-midazolam | 1-OH-midazolam [cytosol] → 1-OH-midazolam [extracellular space] | several | - | - | -
2HATVACIDGLUCt: transport of D-Glucuronate 2-hydroxy-atorvastatin-acyl-glucuronide | 2-hydroxy-atorvastatin-acyl-glucuronide [extracellular space] → 2-hydroxy-atorvastatin-acyl-glucuronide [cytosol] | several | - | 1154839.3.377_58.peg or 1154839.3.378_58.peg | -
2HATVACIDte: beta-glucuronidase reaction product export 2-hydroxy-atorvastatin-acid / ortho-hydroxy-atorvastatin acid | 2-hydroxy-atorvastatin-acid / ortho-hydroxy-atorvastatin acid [cytosol] → 2-hydroxy-atorvastatin-acid / ortho-hydroxy-atorvastatin acid [extracellular space] | several | - | - | -
2HATVLACGLUCt: transport of D-Glucuronate 2-hydroxy-atorvastatin-lactone-glucuronide | 2-hydroxy-atorvastatin-lactone-glucuronide [extracellular space] → 2-hydroxy-atorvastatin-lactone-glucuronide [cytosol] | several | - | 1154839.3.377_58.peg or 1154839.3.378_58.peg | -
2HATVLACte: beta-glucuronidase reaction product export 2-hydroxy-atorvastatin-lactone / ortho-hydroxy-atorvastatin lactone | 2-hydroxy-atorvastatin-lactone / ortho-hydroxy-atorvastatin lactone [cytosol] → 2-hydroxy-atorvastatin-lactone / ortho-hydroxy-atorvastatin lactone [extracellular space] | several | - | - | -
2HIBUPGLU_St: Transport of D-Glucuronate (in),2-hydroxy S-ibuprofen-glucuronide | 2-hydroxy S-ibuprofen-glucuronide [extracellular space] → 2-hydroxy S-ibuprofen-glucuronide [cytosol] | several | - | 1154839.3.377_58.peg or 1154839.3.378_58.peg | -
2HIBUP_Ste: beta-glucuronidase reaction product export,2-hydroxy-S-ibuprofen | 2-hydroxy-S-ibuprofen [cytosol] → 2-hydroxy-S-ibuprofen [extracellular space] | several | - | - | -
2OH_CBZ_GLCt: transport of D-Glucuronate 2-Hydroxy Carbamazepine Glucuronide | 2-Hydroxy Carbamazepine Glucuronide [extracellular space] → 2-Hydroxy Carbamazepine Glucuronide [cytosol] | several | - | 1154839.3.377_58.peg or 1154839.3.378_58.peg | -
2OH_CBZte: beta-glucuronidase reaction product export 2-Hydroxycarbamazepine | 2-Hydroxycarbamazepine [cytosol] → 2-Hydroxycarbamazepine [extracellular space] | several | - | - | -
2OH_MTZ_GLCt: transport of D-Glucuronate 2-Hydroxymetronidazole Glucuronide | 2-Hydroxymetronidazole Glucuronide [extracellular space] → 2-Hydroxymetronidazole Glucuronide [cytosol] | several | - | 1154839.3.377_58.peg or 1154839.3.378_58.peg | -
2OH_MTZte: beta-glucuronidase reaction product export 2-Hydroxymetronidazole | 2-Hydroxymetronidazole [cytosol] → 2-Hydroxymetronidazole [extracellular space] | several | - | - | -
3HIBUPGLU_St: Transport of D-Glucuronate (in),3-hydroxy S-ibuprofen-glucuronide | 3-hydroxy S-ibuprofen-glucuronide [extracellular space] → 3-hydroxy S-ibuprofen-glucuronide [cytosol] | several | - | 1154839.3.377_58.peg or 1154839.3.378_58.peg | -
3HIBUP_Ste: beta-glucuronidase reaction product export,3-hydroxy S-ibuprofen | 3-hydroxy S-ibuprofen [cytosol] → 3-hydroxy S-ibuprofen [extracellular space] | several | - | - | -
3MEACMPte: beta-glucuronidase reaction product export 3-methoxy-acetaminophen | 3-methoxy-acetaminophen [cytosol] → 3-methoxy-acetaminophen [extracellular space] | several | - | - | -
3OH_CBZ_GLCt: transport of D-Glucuronate 3-Hydroxy Carbamazepine Glucuronide | 3-Hydroxy Carbamazepine Glucuronide [extracellular space] → 3-Hydroxy Carbamazepine Glucuronide [cytosol] | several | - | 1154839.3.377_58.peg or 1154839.3.378_58.peg | -
3OH_CBZte: beta-glucuronidase reaction product export 3-Hydroxycarbamazepine | 3-Hydroxycarbamazepine [cytosol] → 3-Hydroxycarbamazepine [extracellular space] | several | - | - | -
3OH_DLOR_GLCt: transport of D-Glucuronate 3-Hydroxydesloratadine Glucuronide | 3-Hydroxydesloratadine Glucuronide [extracellular space] → 3-Hydroxydesloratadine Glucuronide [cytosol] | several | - | 1154839.3.377_58.peg or 1154839.3.378_58.peg | -
3OH_DLORte: beta-glucuronidase reaction product export 3-Hydroxydesloratadine | 3-Hydroxydesloratadine [cytosol] → 3-Hydroxydesloratadine [extracellular space] | several | - | - | -
3OH_MDEA_GLCt: transport of D-Glucuronate 3-Hydroxy N-Desethylamiodarone Glucuronide (3-Hydroxy_MDEA_Glc) (M15) | 3-Hydroxy N-Desethylamiodarone Glucuronide (3-Hydroxy_MDEA_Glc) (M15) [extracellular space] → 3-Hydroxy N-Desethylamiodarone Glucuronide (3-Hydroxy_MDEA_Glc) (M15) [cytosol] | several | - | 1154839.3.377_58.peg or 1154839.3.378_58.peg | -
3OH_MDEAte: beta-glucuronidase reaction product export 3-Hydroxy N-Desethylamiodarone (3-Hydroxy_MDEA) (M8) | 3-Hydroxy N-Desethylamiodarone (3-Hydroxy_MDEA) (M8) [cytosol] → 3-Hydroxy N-Desethylamiodarone (3-Hydroxy_MDEA) (M8) [extracellular space] | several | - | - | -
3OH_MXN_GLCt: transport of D-Glucuronate 3-Hydroxymorphinan O-Glucuronide | 3-Hydroxymorphinan O-Glucuronide [extracellular space] → 3-Hydroxymorphinan O-Glucuronide [cytosol] | several | - | 1154839.3.377_58.peg or 1154839.3.378_58.peg | -
3OH_MXNte: beta-glucuronidase reaction product export 3-Hydroxymorphinan | 3-Hydroxymorphinan [cytosol] → 3-Hydroxymorphinan [extracellular space] | several | - | - | -
4DH_TPNO_1GLCt: transport of D-Glucuronate 4-Dehydroxytempol 1-O-Glucuronide | 4-Dehydroxytempol 1-O-Glucuronide [extracellular space] → 4-Dehydroxytempol 1-O-Glucuronide [cytosol] | several | - | 1154839.3.377_58.peg or 1154839.3.378_58.peg | -
4DH_TPNOte: beta-glucuronidase reaction product export 4-Dehydroxytempol | 4-Dehydroxytempol [cytosol] → 4-Dehydroxytempol [extracellular space] | several | - | - | -
4HMDGLUCt: transport of D-Glucuronate 4-OH-midazolam-glucuronide | 4-OH-midazolam-glucuronide [extracellular space] → 4-OH-midazolam-glucuronide [cytosol] | several | - | 1154839.3.377_58.peg or 1154839.3.378_58.peg | -
4OHMDZte: beta-glucuronidase reaction product export 4-OH-midazolam | 4-OH-midazolam [cytosol] → 4-OH-midazolam [extracellular space] | several | - | - | -
4OH_DCF_GLCt: transport of D-Glucuronate 4-Hydroxydiclofenac Glucuronide | 4-Hydroxydiclofenac Glucuronide [extracellular space] → 4-Hydroxydiclofenac Glucuronide [cytosol] | several | - | 1154839.3.377_58.peg or 1154839.3.378_58.peg | -
4OH_DCFte: beta-glucuronidase reaction product export 4-Hydroxydiclofenac | 4-Hydroxydiclofenac [cytosol] → 4-Hydroxydiclofenac [extracellular space] | several | - | - | -
4OH_KP_GLCt: transport of D-Glucuronate 4-Hydroxybenzyl Ketoprofen Glucuronide | 4-Hydroxybenzyl Ketoprofen Glucuronide [extracellular space] → 4-Hydroxybenzyl Ketoprofen Glucuronide [cytosol] | several | - | 1154839.3.377_58.peg or 1154839.3.378_58.peg | -
4OH_KPte: beta-glucuronidase reaction product export 4-Hydroxybenzyl Ketoprofen | 4-Hydroxybenzyl Ketoprofen [cytosol] → 4-Hydroxybenzyl Ketoprofen [extracellular space] | several | - | - | -
4OH_LEVOLE_GLCt: transport of D-Glucuronate 4-Hydroxy Levamisole Glucuronide | 4-Hydroxy Levamisole Glucuronide [extracellular space] → 4-Hydroxy Levamisole Glucuronide [cytosol] | several | - | 1154839.3.377_58.peg or 1154839.3.378_58.peg | -
4OH_LEVOLEte: beta-glucuronidase reaction product export 4-Hydroxy Levamisole (M1) | 4-Hydroxy Levamisole (M1) [cytosol] → 4-Hydroxy Levamisole (M1) [extracellular space] | several | - | - | -
4OH_METH_GLCt: transport of D-Glucuronate 4-Hydroxymethamphetamine Glucuronide | 4-Hydroxymethamphetamine Glucuronide [extracellular space] → 4-Hydroxymethamphetamine Glucuronide [cytosol] | several | - | 1154839.3.377_58.peg or 1154839.3.378_58.peg | -
4OH_METHte: beta-glucuronidase reaction product export 4-Hydroxymethamphetamine | 4-Hydroxymethamphetamine [cytosol] → 4-Hydroxymethamphetamine [extracellular space] | several | - | - | -
4OH_PROPL_GLCt: transport of D-Glucuronate 4-Hydroxypropranolol Glucuronide | 4-Hydroxypropranolol Glucuronide [extracellular space] → 4-Hydroxypropranolol Glucuronide [cytosol] | several | - | 1154839.3.377_58.peg or 1154839.3.378_58.peg | -
4OH_PROPLte: beta-glucuronidase reaction product export 4-Hydroxypropanolol | 4-Hydroxypropanolol [cytosol] → 4-Hydroxypropanolol [extracellular space] | several | - | - | -
4OH_TRZ_GLCt: transport of D-Glucuronate 4-Hydroxy Triazolam Glucuronide | 4-Hydroxy Triazolam Glucuronide [extracellular space] → 4-Hydroxy Triazolam Glucuronide [cytosol] | several | - | 1154839.3.377_58.peg or 1154839.3.378_58.peg | -
4OH_TRZte: beta-glucuronidase reaction product export 4-Hydroxytriazolam | 4-Hydroxytriazolam [cytosol] → 4-Hydroxytriazolam [extracellular space] | several | - | - | -
4OH_VCZ_GLCt: transport of D-Glucuronate 4-Hydroxyvoriconazole Glucuronide | 4-Hydroxyvoriconazole Glucuronide [extracellular space] → 4-Hydroxyvoriconazole Glucuronide [cytosol] | several | - | 1154839.3.377_58.peg or 1154839.3.378_58.peg | -
4OH_VCZte: beta-glucuronidase reaction product export 4-Hydroxyvoriconazole | 4-Hydroxyvoriconazole [cytosol] → 4-Hydroxyvoriconazole [extracellular space] | several | - | - | -
5OHFVSGLUt: transport of D-Glucuronate 5-hydroxy-fluvastatin-glucuronide | 5-hydroxy-fluvastatin-glucuronide [extracellular space] → 5-hydroxy-fluvastatin-glucuronide [cytosol] | several | - | 1154839.3.377_58.peg or 1154839.3.378_58.peg | -
5OHFVSte: beta-glucuronidase reaction product export 5-hydroxy-fluvastatin | 5-hydroxy-fluvastatin [cytosol] → 5-hydroxy-fluvastatin [extracellular space] | several | - | - | -
5OH_SULFP_GLCt: transport of D-Glucuronate 5-Hydroxy-Sulfapyridine-O-Glucuronide | 5-Hydroxy-Sulfapyridine-O-Glucuronide [extracellular space] → 5-Hydroxy-Sulfapyridine-O-Glucuronide [cytosol] | several | - | 1154839.3.377_58.peg or 1154839.3.378_58.peg | -
5OH_SULFPte: beta-glucuronidase reaction product export 5-Hydroxy-Sulfapyridine | 5-Hydroxy-Sulfapyridine [cytosol] → 5-Hydroxy-Sulfapyridine [extracellular space] | several | - | - | -
6BHGLZGLCt: transport of D-Glucuronate 6-beta-OH-gliclazide-glucuronide | 6-beta-OH-gliclazide-glucuronide [extracellular space] → 6-beta-OH-gliclazide-glucuronide [cytosol] | several | - | 1154839.3.377_58.peg or 1154839.3.378_58.peg | -
6BHGLZte: beta-glucuronidase reaction product export 6-beta-OH-gliclazide | 6-beta-OH-gliclazide [cytosol] → 6-beta-OH-gliclazide [extracellular space] | several | - | - | -
6OHFVSGLUt: transport of D-Glucuronate 6-hydroxy-fluvastatin-glucuronide | 6-hydroxy-fluvastatin-glucuronide [extracellular space] → 6-hydroxy-fluvastatin-glucuronide [cytosol] | several | - | 1154839.3.377_58.peg or 1154839.3.378_58.peg | -
6OHFVSte: beta-glucuronidase reaction product export 6-hydroxy-fluvastatin | 6-hydroxy-fluvastatin [cytosol] → 6-hydroxy-fluvastatin [extracellular space] | several | - | - | -
7BHGLZGLCt: Transport of D-Glucuronate (in),7-beta-OH-gliclazide-glucuronide | 7-beta-OH-gliclazide-glucuronide [extracellular space] → 7-beta-OH-gliclazide-glucuronide [cytosol] | several | - | 1154839.3.377_58.peg or 1154839.3.378_58.peg | -
7BHGLZte: beta-glucuronidase reaction product export,7-beta-OH-gliclazide | 7-beta-OH-gliclazide [cytosol] → 7-beta-OH-gliclazide [extracellular space] | several | - | - | -
7OH_EFV_GLCt: transport of D-Glucuronate 7-hydroxy-Efavirenz Glucuronide | 7-hydroxy-Efavirenz Glucuronide [extracellular space] → 7-hydroxy-Efavirenz Glucuronide [cytosol] | several | - | 1154839.3.377_58.peg or 1154839.3.378_58.peg | -
7OH_EFVte: beta-glucuronidase reaction product export 7-hydroxy-Efavirenz | 7-hydroxy-Efavirenz [cytosol] → 7-hydroxy-Efavirenz [extracellular space] | several | - | - | -
814DIOH_EFV_GLCt: transport of D-Glucuronate 8 14-Dihydroxyefavirenz Glucuronide | 8,14-Dihydroxyefavirenz Glucuronide [extracellular space] → 8,14-Dihydroxyefavirenz Glucuronide [cytosol] | several | - | 1154839.3.377_58.peg or 1154839.3.378_58.peg | -
814DIOH_EFVte: beta-glucuronidase reaction product export 8 14-Dihydroxyefavirenz | 8,14-Dihydroxyefavirenz [cytosol] → 8,14-Dihydroxyefavirenz [extracellular space] | several | - | - | -
8OH_EFV_GLCt: transport of D-Glucuronate 8-hydroxy-Efavirenz Glucuronide | 8-hydroxy-Efavirenz Glucuronide [extracellular space] → 8-hydroxy-Efavirenz Glucuronide [cytosol] | several | - | 1154839.3.377_58.peg or 1154839.3.378_58.peg | -
8OH_EFVte: beta-glucuronidase reaction product export 8-hydroxy-Efavirenz | 8-hydroxy-Efavirenz [cytosol] → 8-hydroxy-Efavirenz [extracellular space] | several | - | - | -
ACALDt: Acetaldehyde Reversible Transport | Acetaldehyde [extracellular space] ⇌ Acetaldehyde [cytosol] | several | - | - | -
ACGAMt2: N-acetylglucosamine transport via proton symport irreversible | N-acetyl-D-glucosamine [extracellular space] + proton [extracellular space] → N-acetyl-D-glucosamine [cytosol] + proton [cytosol] | several | - | - | -
ACGApts: N-Acetyl-D-glucosamine transport via PEP:Pyr PTS | N-acetyl-D-glucosamine [extracellular space] + Phosphoenolpyruvate [cytosol] → N-acetyl-D-glucosamine 6-phosphate(2-) [cytosol] + Pyruvate [cytosol] | several | 2.7.1.69 | SAG0115_RS0102535 and unknown genes | -
ACMPGLUt: transport of D-Glucuronate Acetaminophen glucuronide | Acetaminophen glucuronide [extracellular space] → Acetaminophen glucuronide [cytosol] | several | - | 1154839.3.377_58.peg or 1154839.3.378_58.peg | -
ACMP_GLCt: transport of D-Glucuronate Acetaminophen Glucuronide | Acetaminophen Glucuronide [extracellular space] → Acetaminophen Glucuronide [cytosol] | several | - | 1154839.3.377_58.peg or 1154839.3.378_58.peg | -
ACMPte: beta-glucuronidase reaction product export Acetaminophen | acetaminophen/ paracetamol [cytosol] → acetaminophen/ paracetamol [extracellular space] | several | - | - | -
ACNAMabc: N-acetylneuraminic acid uptake via ABC transporter | N-acetylneuraminate [extracellular space] + ATP [cytosol] + Water [cytosol] → N-acetylneuraminate [cytosol] + ADP [cytosol] + proton [cytosol] + hydrogenphosphate [cytosol] | several | - | - | -
ACTNdiff: R acetoin diffusion | (R)-Acetoin [extracellular space] ⇌ (R)-Acetoin [cytosol] | several | - | - | -
AC_AMN_B_GLY_GLCt: transport of D-Glucuronate Acetyl 4-Aminobenzoylglycine Glucuronide | Acetyl 4-Aminobenzoylglycine Glucuronide [extracellular space] → Acetyl 4-Aminobenzoylglycine Glucuronide [cytosol] | several | - | 1154839.3.377_58.peg or 1154839.3.378_58.peg | -
AC_AMN_B_GLYte: beta-glucuronidase reaction product export Acetyl 4-Aminobenzoylglycine | Acetyl 4-Aminobenzoylglycine [cytosol] → Acetyl 4-Aminobenzoylglycine [extracellular space] | several | - | - | -
ACtr: acetate transporter | Acetate [extracellular space] ⇌ Acetate [cytosol] | several | - | - | -
ADOCBLabc: Adenosylcobalamin transport via ABC system | Adenosylcobalamin [extracellular space] + ATP [cytosol] + Water [cytosol] → Adenosylcobalamin [cytosol] + ADP [cytosol] + proton [cytosol] + hydrogenphosphate [cytosol] | several | - | 1154839.3.438_58.peg | -
ALAASPabc: L-alanyl-L-aspartate transport via ABC system | L-alanyl-L-aspartate [extracellular space] + ATP [cytosol] + Water [cytosol] → ADP [cytosol] + L-alanyl-L-aspartate [cytosol] + proton [cytosol] + hydrogenphosphate [cytosol] | several | - | SAG0115_RS0105895 or (SAG0115_RS0109625 or SAG0115_RS0105905) or (SAG0115_RS0109630 or SAG0115_RS0105900) or SAG0115_RS0105915 | -
ALAGLNabc: L-alanyl-L-glutamine transport via ABC system | L-alanyl-L-glutamine [extracellular space] + ATP [cytosol] + Water [cytosol] → ADP [cytosol] + L-alanyl-L-glutamine [cytosol] + proton [cytosol] + hydrogenphosphate [cytosol] | several | - | SAG0115_RS0105895 or (SAG0115_RS0105905 or SAG0115_RS0109625) or (SAG0115_RS0105900 or SAG0115_RS0109630) or SAG0115_RS0105915 | -
ALAGLUabc: L-alanyl-L-glutamate transport via ABC system | L-alanyl-L-glutamate [extracellular space] + ATP [cytosol] + Water [cytosol] → ADP [cytosol] + L-alanyl-L-glutamate [cytosol] + proton [cytosol] + hydrogenphosphate [cytosol] | several | - | SAG0115_RS0105895 or (SAG0115_RS0105905 or SAG0115_RS0109625) or (SAG0115_RS0105900 or SAG0115_RS0109630) or SAG0115_RS0105915 | -
ALAGLYabc: L-alanylglycine transport via ABC system | L-alanylglycine [extracellular space] + ATP [cytosol] + Water [cytosol] → ADP [cytosol] + L-alanylglycine [cytosol] + proton [cytosol] + hydrogenphosphate [cytosol] | several | - | SAG0115_RS0105895 or (SAG0115_RS0109625 or SAG0115_RS0105905) or (SAG0115_RS0109630 or SAG0115_RS0105900) or SAG0115_RS0105915 | -
ALAHISabc: L-alanyl-L-histidine transport via ABC system | L-alanyl-L-histidine [extracellular space] + ATP [cytosol] + Water [cytosol] → ADP [cytosol] + L-alanyl-L-histidine [cytosol] + proton [cytosol] + hydrogenphosphate [cytosol] | several | - | SAG0115_RS0105895 or (SAG0115_RS0105905 or SAG0115_RS0109625) or (SAG0115_RS0109630 or SAG0115_RS0105900) or SAG0115_RS0105915 | -
ALALEUabc: L-alanyl-L-leucine transport via ABC system | L-alanyl-L-leucine [extracellular space] + ATP [cytosol] + Water [cytosol] → ADP [cytosol] + L-alanyl-L-leucine [cytosol] + proton [cytosol] + hydrogenphosphate [cytosol] | several | - | SAG0115_RS0105895 or (SAG0115_RS0105905 or SAG0115_RS0109625) or (SAG0115_RS0105900 or SAG0115_RS0109630) or SAG0115_RS0105915 | -
ALATHRabc: L-alanyl-L-threonine transport via ABC system | L-alanyl-L-threonine [extracellular space] + ATP [cytosol] + Water [cytosol] → ADP [cytosol] + L-alanyl-L-threonine [cytosol] + proton [cytosol] + hydrogenphosphate [cytosol] | several | - | SAG0115_RS0105895 or (SAG0115_RS0105905 or SAG0115_RS0109625) or (SAG0115_RS0109630 or SAG0115_RS0105900) or SAG0115_RS0105915 | -
ALAt2r: L-Alanine Reversible Transport via Proton Symport | L-alanine [extracellular space] + proton [extracellular space] ⇌ L-alanine [cytosol] + proton [cytosol] | several | - | - | -
ALPZ_4OH_GLCt: transport of D-Glucuronate 4-Hydroxyalprazolam Glucuronide | 4-Hydroxyalprazolam Glucuronide [extracellular space] → 4-Hydroxyalprazolam Glucuronide [cytosol] | several | - | 1154839.3.377_58.peg or 1154839.3.378_58.peg | -
ALPZ_4OHte: beta-glucuronidase reaction product export 4-Hydroxyalprazolam | 4-Hydroxyalprazolam [cytosol] → 4-Hydroxyalprazolam [extracellular space] | several | - | - | -
ALPZ_AOH_GLCt: transport of D-Glucuronate Alpha-Hydroxyalprazolam Glucuronide | Alpha-Hydroxyalprazolam Glucuronide [extracellular space] → Alpha-Hydroxyalprazolam Glucuronide [cytosol] | several | - | 1154839.3.377_58.peg or 1154839.3.378_58.peg | -
ALPZ_AOHte: beta-glucuronidase reaction product export Alpha-Hydroxyalprazolam | Alpha-Hydroxyalprazolam [cytosol] → Alpha-Hydroxyalprazolam [extracellular space] | several | - | - | -
AM14_GLCt: transport of D-Glucuronate Desmethylalfentanil Glucuronide (AM14 Glucuronide) | Desmethylalfentanil Glucuronide (AM14 Glucuronide) [extracellular space] → Desmethylalfentanil Glucuronide (AM14 Glucuronide) [cytosol] | several | - | 1154839.3.377_58.peg or 1154839.3.378_58.peg | -
AM14te: beta-glucuronidase reaction product export Desmethylalfentanil (AM14) | Desmethylalfentanil (AM14) [cytosol] → Desmethylalfentanil (AM14) [extracellular space] | several | - | - | -
AM1CCSte: beta-glucuronidase reaction product export AM1c (cyclosporine) | AM1c (cyclosporine) [cytosol] → AM1c (cyclosporine) [extracellular space] | several | - | - | -
AM1CGLCt: transport of D-Glucuronate AM1c-glucuronide (cyclosporine) | AM1c-glucuronide (cyclosporine) [extracellular space] → AM1c-glucuronide (cyclosporine) [cytosol] | several | - | 1154839.3.377_58.peg or 1154839.3.378_58.peg | -
AM5_GLCt: transport of D-Glucuronate N-(4-Hydroxyphenyl)Propanamide Glucuronide (AM5 Glucuronide) | N-(4-Hydroxyphenyl)Propanamide Glucuronide (AM5 Glucuronide) [extracellular space] → N-(4-Hydroxyphenyl)Propanamide Glucuronide (AM5 Glucuronide) [cytosol] | several | - | 1154839.3.377_58.peg or 1154839.3.378_58.peg | -
AM5te: beta-glucuronidase reaction product export N-(4-Hydroxyphenyl)Propanamide (AM5) | N-(4-Hydroxyphenyl)Propanamide (AM5) [cytosol] → N-(4-Hydroxyphenyl)Propanamide (AM5) [extracellular space] | several | - | - | -
AM6_GLCt: transport of D-Glucuronate Desmethylnoralfentanil Glucuronide (AM6 Glucuronide) | Desmethylnoralfentanil Glucuronide (AM6 Glucuronide) [extracellular space] → Desmethylnoralfentanil Glucuronide (AM6 Glucuronide) [cytosol] | several | - | 1154839.3.377_58.peg or 1154839.3.378_58.peg | -
AM6te: beta-glucuronidase reaction product export Desmethylnoralfentanil (AM6) | Desmethylnoralfentanil (AM6) [cytosol] → Desmethylnoralfentanil (AM6) [extracellular space] | several | - | - | -
AMIO_C_GLCt: transport of D-Glucuronate Carboxylamiodarone Glucuronide (M19) | Carboxylamiodarone Glucuronide (M19) [extracellular space] → Carboxylamiodarone Glucuronide (M19) [cytosol] | several | - | 1154839.3.377_58.peg or 1154839.3.378_58.peg | -
AMIO_Cte: beta-glucuronidase reaction product export Carboxylamiodarone (M12) | Carboxylamiodarone (M12) [cytosol] → Carboxylamiodarone (M12) [extracellular space] | several | - | - | -
AMIO_GLCt: transport of D-Glucuronate Amiodarone Glucuronide (M16) | Amiodarone Glucuronide (M16) [extracellular space] → Amiodarone Glucuronide (M16) [cytosol] | several | - | 1154839.3.377_58.peg or 1154839.3.378_58.peg | -
AMIOte: beta-glucuronidase reaction product export Amiodarone | Amiodarone [cytosol] → Amiodarone [extracellular space] | several | - | - | -
AMNTD_M6_GLCt: transport of D-Glucuronate Amantadine M6 Glucuronide | Amantadine M6 Glucuronide [extracellular space] → Amantadine M6 Glucuronide [cytosol] | several | - | 1154839.3.377_58.peg or 1154839.3.378_58.peg | -
AMNTD_M6te: beta-glucuronidase reaction product export Oxidation Product Of M3 M6 | Oxidation Product Of M3 M6 [cytosol] → Oxidation Product Of M3 M6 [extracellular space] | several | - | - | -
AMN_B_GLY_GLCt: transport of D-Glucuronate 4-Aminobenzoylglycine Glucuronide | 4-Aminobenzoylglycine Glucuronide [extracellular space] → 4-Aminobenzoylglycine Glucuronide [cytosol] | several | - | 1154839.3.377_58.peg or 1154839.3.378_58.peg | -
AMN_B_GLYte: beta-glucuronidase reaction product export 4-Aminobenzoylglycine | 4-Aminobenzoylglycine [cytosol] → 4-Aminobenzoylglycine [extracellular space] | several | - | - | -
ARBTpts: arbutin transport via PEP:Pyr PTS | Arbutin [extracellular space] + Phosphoenolpyruvate [cytosol] → Arbutin 6-phosphate [cytosol] + Pyruvate [cytosol] | several | - | SAG0115_RS0102535 and (SAG0115_RS0102375 or SAG0115_RS0107785) and (SAG0115_RS0102375 or SAG0115_RS0107785) and unknown gene and (SAG0115_RS0102375 or SAG0115_RS0107785) | -
ARBabc: L-arabinose transport via ABC system | L-arabinose [extracellular space] + ATP [cytosol] + Water [cytosol] → ADP [cytosol] + L-arabinose [cytosol] + proton [cytosol] + hydrogenphosphate [cytosol] | several | 3.6.3.17 | SAG0115_RS0106855 | -
ARGabc: L-arginine transport via ABC system | L-arginine [extracellular space] + ATP [cytosol] + Water [cytosol] → ADP [cytosol] + L-arginine [cytosol] + proton [cytosol] + hydrogenphosphate [cytosol] | several | 3.6.3.21 | 1154839.3.1162_30.peg | -
r1667: Y+Lat2 Utilized Transport | L-arginine [extracellular space] + Ornithine [cytosol] ⇌ L-arginine [cytosol] + Ornithine [extracellular space] | several | - | 1154839.3.906.peg or 1154839.3.948.peg | -
ARGt2: L arginine transport in via proton symport | L-arginine [extracellular space] + proton [extracellular space] → L-arginine [cytosol] + proton [cytosol] | several | - | - | -
ARSENBabc: arsenobetaine transport in via ABC system | Arsenobetaine [extracellular space] + ATP [cytosol] + Water [cytosol] → ADP [cytosol] + Arsenobetaine [cytosol] + proton [cytosol] + hydrogenphosphate [cytosol] | several | - | SAG0115_RS0106480 and SAG0115_RS0106485 and SAG0115_RS0106480 | -
ARSENBt2: arsenobetaine transport in via proton symport | Arsenobetaine [extracellular space] + proton [extracellular space] ⇌ Arsenobetaine [cytosol] + proton [cytosol] | several | - | SAG0115_RS0104230 or SAG0115_RS0104225 | -
ASNt2r: L-asparagine reversible transport via proton symport | L-asparagine [extracellular space] + proton [extracellular space] ⇌ L-asparagine [cytosol] + proton [cytosol] | several | - | - | -
ASPt2r: L-aspartate reversible transport via proton symport | L-aspartate [extracellular space] + proton [extracellular space] ⇌ L-aspartate [cytosol] + proton [cytosol] | several | - | - | -
ATVACIDte: beta-glucuronidase reaction product export atorvastatin-acid | atorvastatin-acid [cytosol] → atorvastatin-acid [extracellular space] | several | - | - | -
ATVACYLGLUCt: transport of D-Glucuronate atorvastatin-acyl-glucuronide / G2 | atorvastatin-acyl-glucuronide / G2 [extracellular space] → atorvastatin-acyl-glucuronide / G2 [cytosol] | several | - | 1154839.3.377_58.peg or 1154839.3.378_58.peg | -
ATVETHGLUCt: transport of D-Glucuronate atorvastatin-ether-glucuronide -G1 | atorvastatin-ether-glucuronide -G1 [extracellular space] → atorvastatin-ether-glucuronide -G1 [cytosol] | several | - | 1154839.3.377_58.peg or 1154839.3.378_58.peg | -
ATVLACGLUCt: transport of D-Glucuronate atorvastatin-lactone-ether-glucuronide / G3 | atorvastatin-lactone-ether-glucuronide / G3 [extracellular space] → atorvastatin-lactone-ether-glucuronide / G3 [cytosol] | several | - | 1154839.3.377_58.peg or 1154839.3.378_58.peg | -
ATVLACte: beta-glucuronidase reaction product export atorvastatin-lactone | atorvastatin-lactone [cytosol] → atorvastatin-lactone [extracellular space] | several | - | - | -
BHPM_GLCt: transport of D-Glucuronate Bis-(P-Hydroxy-Phenyl)-Pyridyl-2-Methane Glucuronide | Bis-(P-Hydroxy-Phenyl)-Pyridyl-2-Methane Glucuronide [extracellular space] → Bis-(P-Hydroxy-Phenyl)-Pyridyl-2-Methane Glucuronide [cytosol] | several | - | 1154839.3.377_58.peg or 1154839.3.378_58.peg | -
BHPMte: beta-glucuronidase reaction product export (Bis-(P-Hydroxyphenyl)-Pyridyl-2-Methane | (Bis-(P-Hydroxyphenyl)-Pyridyl-2-Methane [cytosol] → (Bis-(P-Hydroxyphenyl)-Pyridyl-2-Methane [extracellular space] | several | - | - | -
BILR_355te: beta-glucuronidase reaction product export BILR 355 | BILR 355 [cytosol] → BILR 355 [extracellular space] | several | - | - | -
BILR_M10t: transport of D-Glucuronate BILR M10 | BILR M10 [extracellular space] → BILR M10 [cytosol] | several | - | 1154839.3.377_58.peg or 1154839.3.378_58.peg | -
BILR_M12t: transport of D-Glucuronate BILR M12 | BILR M12 [extracellular space] → BILR M12 [cytosol] | several | - | 1154839.3.377_58.peg or 1154839.3.378_58.peg | -
BILR_M14te: beta-glucuronidase reaction product export BILR M14 | BILR M14 [cytosol] → BILR M14 [extracellular space] | several | - | - | -
BILR_M15t: transport of D-Glucuronate BILR M15 | BILR M15 [extracellular space] → BILR M15 [cytosol] | several | - | 1154839.3.377_58.peg or 1154839.3.378_58.peg | -
BILR_M16t: transport of D-Glucuronate BILR M16 | BILR M16 [extracellular space] → BILR M16 [cytosol] | several | - | 1154839.3.377_58.peg or 1154839.3.378_58.peg | -
BILR_M7te: beta-glucuronidase reaction product export BILR M7 | BILR M7 [cytosol] → BILR M7 [extracellular space] | several | - | - | -
BSN_GLCt: transport of D-Glucuronate Bosentan Glucuronide | Bosentan Glucuronide [extracellular space] → Bosentan Glucuronide [cytosol] | several | - | 1154839.3.377_58.peg or 1154839.3.378_58.peg | -
BSNte: beta-glucuronidase reaction product export Bosentan | Bosentan [cytosol] → Bosentan [extracellular space] | several | - | - | -
BTNabc: Biotin transport via ABC system | ATP [cytosol] + Biotin [extracellular space] + Water [cytosol] → ADP [cytosol] + Biotin [cytosol] + proton [cytosol] + hydrogenphosphate [cytosol] | several | - | 1154839.3.196_16.peg or 1154839.3.239_16.peg | -
BZ_GLCt: transport of D-Glucuronate Benzoic acid glucuronide | Benzoic Acid Glucuronide [extracellular space] → Benzoic Acid Glucuronide [cytosol] | several | - | 1154839.3.377_58.peg or 1154839.3.378_58.peg | -
BZte: beta-glucuronidase reaction product export Benzoate | benzoate [cytosol] → benzoate [extracellular space] | several | - | - | -
CARIBUPGLU_St: Transport of D-Glucuronate (in),S-carboxy ibuprofen glucuronide | S-carboxy ibuprofen glucuronide [extracellular space] → S-carboxy ibuprofen glucuronide [cytosol] | several | - | 1154839.3.377_58.peg or 1154839.3.378_58.peg | -
CARIBUP_Ste: beta-glucuronidase reaction product export,S-carboxy ibuprofen | S-carboxy ibuprofen [cytosol] → S-carboxy ibuprofen [extracellular space] | several | - | - | -
CAt4i: Calcium transport via proton antiport, irreversible | calcium(2+) [extracellular space] + proton [cytosol] → calcium(2+) [cytosol] + proton [extracellular space] | several | - | - | -
CBZ_GLCt: transport of D-Glucuronate Carbamazepine Glucuronide | Carbamazepine Glucuronide [extracellular space] → Carbamazepine Glucuronide [cytosol] | several | - | 1154839.3.377_58.peg or 1154839.3.378_58.peg | -
CBZte: beta-glucuronidase reaction product export Carbamazepine | Carbamazepine [cytosol] → Carbamazepine [extracellular space] | several | - | - | -
CD6168_GLCt: transport of D-Glucuronate CD6168 Glucuronide | CD6168 Glucuronide [extracellular space] → CD6168 Glucuronide [cytosol] | several | - | 1154839.3.377_58.peg or 1154839.3.378_58.peg | -
CD6168te: beta-glucuronidase reaction product export CD6168 | CD6168 [cytosol] → CD6168 [extracellular space] | several | - | - | -
CELBpts: cellobiose transport via PEPPyr PTS | cellobiose [extracellular space] + Phosphoenolpyruvate [cytosol] → 6-Phospho-beta-D-glucosyl-(1,4)-D-glucose [cytosol] + Pyruvate [cytosol] | several | - | (SAG0115_RS0108000 and SAG0115_RS0108010) or SAG0115_RS0108005 | -
CGLYabc: L-cysteinylglycine transport via ABC system | ATP [cytosol] + L-cysteinylglycine [extracellular space] + Water [cytosol] → ADP [cytosol] + L-cysteinylglycine [cytosol] + proton [cytosol] + hydrogenphosphate [cytosol] | several | - | SAG0115_RS0105895 or (SAG0115_RS0105905 or SAG0115_RS0109625) or (SAG0115_RS0105900 or SAG0115_RS0109630) or SAG0115_RS0105915 | -
CHLPHNCL_GLCt: transport of D-Glucuronate Chloramphenicol 3-Glucuronide | Chloramphenicol 3-Glucuronide [extracellular space] → Chloramphenicol 3-Glucuronide [cytosol] | several | - | 1154839.3.377_58.peg or 1154839.3.378_58.peg | -
CHLabc: choline transport via ABC system | ATP [cytosol] + Choline [extracellular space] + Water [cytosol] → ADP [cytosol] + Choline [cytosol] + proton [cytosol] + hydrogenphosphate [cytosol] | several | - | SAG0115_RS0108520 and SAG0115_RS0108535 and SAG0115_RS0108525 and SAG0115_RS0108530 | -
CHOLabc: Choline ABC transport | ATP [cytosol] + Choline sulfate [extracellular space] + Water [cytosol] → ADP [cytosol] + Choline sulfate [cytosol] + proton [cytosol] + hydrogenphosphate [cytosol] | several | - | SAG0115_RS0108530 and SAG0115_RS0108525 and SAG0115_RS0108520 and SAG0115_RS0108535 | -
CLCXB_C_GLCt: transport of D-Glucuronate Carboxycelecoxib Glucuronide | Carboxycelecoxib Glucuronide [extracellular space] → Carboxycelecoxib Glucuronide [cytosol] | several | - | 1154839.3.377_58.peg or 1154839.3.378_58.peg | -
CLCXB_Cte: beta-glucuronidase reaction product export Carboxycelecoxib | Carboxycelecoxib [cytosol] → Carboxycelecoxib [extracellular space] | several | - | - | -
CLCXB_GLCt: transport of D-Glucuronate Celecoxib Glucuronide | Celecoxib Glucuronide [extracellular space] → Celecoxib Glucuronide [cytosol] | several | - | 1154839.3.377_58.peg or 1154839.3.378_58.peg | -
CLCXBte: beta-glucuronidase reaction product export Celecoxib | Celecoxib [cytosol] → Celecoxib [extracellular space] | several | - | - | -
CLOBI_Cte: beta-glucuronidase reaction product export Clopidogrel Carboxylic Acid | Clopidogrel Carboxylic Acid [cytosol] → Clopidogrel Carboxylic Acid [extracellular space] | several | - | - | -
CLOBI_GLCt: transport of D-Glucuronate Clopidogrel Acyl-Beta-D-Glucuronide | Clopidogrel Acyl-Beta-D-Glucuronide [extracellular space] → Clopidogrel Acyl-Beta-D-Glucuronide [cytosol] | several | - | 1154839.3.377_58.peg or 1154839.3.378_58.peg | -
CO2t: CO2 Transporter via Diffusion | Carbon dioxide [extracellular space] ⇌ Carbon dioxide [cytosol] | several | - | - | -
COBALTt5: cobalt transport in/out via permease (no H+) | Co2+ [cytosol] ⇌ Co2+ [extracellular space] | several | - | SAG0115_RS0101155 or SAG0115_RS0102795 or SAG0115_RS0108715 | -
CRNabc: L-carnitine transport via ABC system | ATP [cytosol] + L-Carnitine [extracellular space] + Water [cytosol] → ADP [cytosol] + L-Carnitine [cytosol] + proton [cytosol] + hydrogenphosphate [cytosol] | several | - | SAG0115_RS0108525 and SAG0115_RS0108530 and SAG0115_RS0108535 and SAG0115_RS0108520 | -
CRVSM1te: beta-glucuronidase reaction product export cerivastatin-M1 | cerivastatin-M1 [cytosol] → cerivastatin-M1 [extracellular space] | several | - | - | -
CRVSM23te: beta-glucuronidase reaction product export cerivastatin-M23 | cerivastatin-M23 [cytosol] → cerivastatin-M23 [extracellular space] | several | - | - | -
CTBTabc: Crotono-betaine ABC transport | ATP [cytosol] + crotonobetaine [extracellular space] + Water [cytosol] → ADP [cytosol] + crotonobetaine [cytosol] + proton [cytosol] + hydrogenphosphate [cytosol] | several | - | SAG0115_RS0106480 and SAG0115_RS0106480 and SAG0115_RS0106485 | -
CVM1GLUCt: transport of D-Glucuronate cerivastatin-M1-glucuronide | cerivastatin-M1-glucuronide [extracellular space] → cerivastatin-M1-glucuronide [cytosol] | several | - | 1154839.3.377_58.peg or 1154839.3.378_58.peg | -
CVM23GLUCt: transport of D-Glucuronate cerivastatin-M23-glucuronide | cerivastatin-M23-glucuronide [extracellular space] → cerivastatin-M23-glucuronide [cytosol] | several | - | 1154839.3.377_58.peg or 1154839.3.378_58.peg | -
CYSabc: L-cysteine transport via ABC system | ATP [cytosol] + L-cysteine [extracellular space] + Water [cytosol] → ADP [cytosol] + L-cysteine [cytosol] + proton [cytosol] + hydrogenphosphate [cytosol] | several | 3.6.3.21 | 1154839.3.1521_19.peg or 1154839.3.1522_20.peg or 1154839.3.1765_19.peg | -
DAA_GLCt: transport of D-Glucuronate Deaminated Amiodarone Glucuronide (M14) | Deaminated Amiodarone Glucuronide (M14) [extracellular space] → Deaminated Amiodarone Glucuronide (M14) [cytosol] | several | - | 1154839.3.377_58.peg or 1154839.3.378_58.peg | -
DAAte: beta-glucuronidase reaction product export Deaminated Amiodarone (M5) | Deaminated Amiodarone (M5) [cytosol] → Deaminated Amiodarone (M5) [extracellular space] | several | - | - | -
DACTt3: diacetyl transport out via proton antiport | Diacetyl [cytosol] + proton [extracellular space] → Diacetyl [extracellular space] + proton [cytosol] | several | - | - | -
DAPabc: M-diaminopimelic acid ABC transport | meso-2,6-Diaminoheptanedioate [extracellular space] + ATP [cytosol] + Water [cytosol] → meso-2,6-Diaminoheptanedioate [cytosol] + ADP [cytosol] + proton [cytosol] + hydrogenphosphate [cytosol] | several | - | - | -